methylerythritol phosphate pathway I in an organism or community that the file does not name
Subsystem of GCA_000156175.1 (dienerlab/2026_strain_course), a genome-scale metabolic model of an organism or community that the file does not name. It holds 14 reactions and 5 genes.

1. CTP: 2-C-Methyl-D-erythritol 4-phosphate cytidylyltransferase, EC 2.7.7.60
   CTP + 2-C-methyl-D-erythritol4-phosphate <=> PPi + 4--cytidine5-diphospho-2-C-methyl-D-erythritol  (cytosol)

2. ATP:4-(Cytidine 5'-diphospho)-2-C-methyl-D-erythritol 2-phosphotransferase, EC 2.7.1.148
   ATP + 4--cytidine5-diphospho-2-C-methyl-D-erythritol => H+ + ADP + 2-phospho-4--cytidine5-diphospho-2-C-methyl-D-erythritol  (cytosol)

3. 2-Phospho-4-(cytidine 5'-diphospho)-2-C-methyl-D-erythritol CMP-lyase (cyclizing), EC 4.6.1.12
   2-phospho-4--cytidine5-diphospho-2-C-methyl-D-erythritol => CMP + 2-C-methyl-D-erythritol2-4-cyclodiphosphate  (cytosol)
   Genes: GG692710_1_804

4. 2C-methyl-D-erythritol 2,4 cyclodiphosphate dehydratase, EC 1.17.7.3
   H+ + NADH + 2-C-methyl-D-erythritol2-4-cyclodiphosphate => H2O + NAD + 1-Hydroxy-2-methyl-2-butenyl 4-diphosphate  (cytosol)
   Genes: GG692710_1_432

5. isopentenyl-diphosphate:NAD(P)+ oxidoreductase, EC 1.17.7.4
   H+ + NADPH + 1-Hydroxy-2-methyl-2-butenyl 4-diphosphate => H2O + NADP + Isopentenyldiphosphate  (cytosol)
   Genes: GG692710_1_420

6. Isopentenyl-diphosphate delta3-delta2-isomerase, EC 5.3.3.2
   Isopentenyldiphosphate <=> DMAPP  (cytosol)

7. 1-hydroxy-2-methyl-2-(E)-butenyl 4-diphosphate reductase (dmpp), EC 1.17.7.4
   H2O + NAD + DMAPP => H+ + NADH + 1-Hydroxy-2-methyl-2-butenyl 4-diphosphate  (cytosol)
   Genes: GG692710_1_420

8. dimethyallyl diphosphate:NADP+ oxidoreductase, EC 1.17.7.4
   H+ + NADPH + 1-Hydroxy-2-methyl-2-butenyl 4-diphosphate => H2O + NADP + DMAPP  (cytosol)
   Genes: GG692710_1_420

9. isopentenyl-diphosphate:NAD+ oxidoreductase, EC 1.17.7.4
   H+ + NADH + 1-Hydroxy-2-methyl-2-butenyl 4-diphosphate => H2O + NAD + Isopentenyldiphosphate  (cytosol)
   Genes: GG692710_1_420

10. (E)-4-hydroxy-3-methylbut-2-enyl-diphosphate synthase, EC 1.17.7.3
   2 H+ + 2-C-methyl-D-erythritol2-4-cyclodiphosphate + 2 Reducedferredoxin => H2O + 1-Hydroxy-2-methyl-2-butenyl 4-diphosphate + 2 Oxidizedferredoxin  (cytosol)
   Genes: GG692710_1_432

11. 1-Deoxy-D-xylulose-5-phosphate pyruvate-lyase (carboxylating), EC 2.2.1.7
   H+ + Pyruvate + Glyceraldehyde3-phosphate => CO2 + 1-deoxy-D-xylulose5-phosphate  (cytosol)
   Genes: GG692711_1_59

12. 1-Deoxy-D-xylulose-5-phosphate isomeroreductase, EC 1.1.1.267
   NADP + 2-C-methyl-D-erythritol4-phosphate <=> H+ + NADPH + 1-deoxy-D-xylulose5-phosphate  (cytosol)
   Genes: GG692710_1_434

13. dTDP-4-amino-4,6-dideoxy-D-glucose acetyltransferase, EC 4.6.1.12
   Acetyl-CoA + dTDP-4-amino-4,6-dideoxy-D-galactose => H+ + CoA + dTDP-4-acetamido-4,6-dideoxy-D-galactose  (cytosol)
   Genes: GG692710_1_804

14. Isopentenyl phosphate isomerase, EC 5.3.3.2
   Isopentenyl phosphate <=> DMAP  (cytosol)